# Biosynthesis of nucleotide sugars - Belliella baltica
KEGG pathway bbd01250
Organism: Belliella baltica (Prokaryotes > Bacteria > Bacteroidota > Belliella)
Derived from the reference map by orthology, which does not show that the pathway is active here.
Class: Pathway map

[CMP-KDO biosynthesis, ribulose-5P => CMP-KDO (module M00063, complete in this genome)]
Step 1: D-Ribulose 5-phosphate => D-Arabinose 5-phosphate. D-Arabinose 5-phosphate <=> D-Ribulose 5-phosphate (R01530, EC 5.3.1.13). Catalysed by arabinose-5-phosphate isomerase: Belba_2036.
Step 2: D-Arabinose 5-phosphate => 3-Deoxy-D-manno-octulosonate 8-phosphate. 3-Deoxy-D-manno-octulosonate 8-phosphate + Orthophosphate <=> Phosphoenolpyruvate + D-Arabinose 5-phosphate + H2O (R03254, EC 2.5.1.55). Catalysed by 2-dehydro-3-deoxyphosphooctonate aldolase (KDO 8-P synthase): Belba_0200.
Step 3: 3-Deoxy-D-manno-octulosonate 8-phosphate => 3-Deoxy-D-manno-octulosonate. 3-Deoxy-D-manno-octulosonate 8-phosphate + H2O <=> 3-Deoxy-D-manno-octulosonate + Orthophosphate (R03350, EC 3.1.3.45). Catalysed by 3-deoxy-D-manno-octulosonate 8-phosphate phosphatase (KDO 8-P phosphatase): Belba_0201.
Step 4: 3-Deoxy-D-manno-octulosonate => CMP-3-deoxy-D-manno-octulosonate. CTP + 3-Deoxy-D-manno-octulosonate <=> Diphosphate + CMP-3-deoxy-D-manno-octulosonate (R03351, EC 2.7.7.38). Catalysed by 3-deoxy-manno-octulosonate cytidylyltransferase (CMP-KDO synthetase): Belba_3367.

[dTDP-L-Rha biosynthesis, Glc-1P => dTDP-L-Rha (module M00793, complete in this genome)]
Step 1: D-Glucose 1-phosphate => dTDP-glucose. dTTP + D-Glucose 1-phosphate <=> Diphosphate + dTDP-glucose (R02328, EC 2.7.7.24). Catalysed by glucose-1-phosphate thymidylyltransferase: Belba_2089.
Step 2: dTDP-glucose => dTDP-4-oxo-6-deoxy-D-glucose. dTDP-glucose <=> dTDP-4-oxo-6-deoxy-D-glucose + H2O (R06513, EC 4.2.1.46). Catalysed by dTDP-glucose 4,6-dehydratase: Belba_2107.
Step 3: dTDP-4-oxo-6-deoxy-D-glucose <=> dTDP-4-dehydro-beta-L-rhamnose (R06514, EC 5.1.3.13). Catalysed by dTDP-4-dehydrorhamnose 3,5-epimerase: Belba_0907.
Step 4: dTDP-4-dehydro-beta-L-rhamnose => dTDP-L-rhamnose. dTDP-L-rhamnose + NADP+ <=> dTDP-4-dehydro-beta-L-rhamnose + NADPH + H+ (R02777, EC 1.1.1.133). Catalysed by dTDP-4-dehydrorhamnose reductase: Belba_0317.

[GDP-Man biosynthesis, Fru-6P => GDP-Man (module M01000, complete in this genome)]
Step 1: D-Fructose 6-phosphate <=> D-Mannose 6-phosphate. D-Mannose 6-phosphate <=> D-Fructose 6-phosphate (R00772, EC 5.3.1.8). Catalysed by mannose-6-phosphate isomerase: Belba_2395.
Step 2: D-Mannose 6-phosphate <=> D-Mannose 1-phosphate (R01818, EC 5.4.2.8). Catalysed by phosphomannomutase: Belba_0648.
Step 3: D-Mannose 1-phosphate => GDP-mannose. GTP + D-Mannose 1-phosphate <=> Diphosphate + GDP-mannose (R00885, EC 2.7.7.13). Catalysed by mannose-1-phosphate guanylyltransferase: Belba_2037.

[GDP-L-Fuc biosynthesis, GDP-Man => GDP-L-Fuc (module M01016, complete in this genome)]
Step 1: GDP-mannose => GDP-4-dehydro-6-deoxy-D-mannose. GDP-mannose <=> GDP-4-dehydro-6-deoxy-D-mannose + H2O (R00888, EC 4.2.1.47). Catalysed by GDPmannose 4,6-dehydratase: Belba_2386.
Step 2: GDP-4-dehydro-6-deoxy-D-mannose => GDP-L-fucose. GDP-L-fucose + NADP+ <=> GDP-4-dehydro-6-deoxy-D-mannose + NADPH + H+ (R05692, EC 1.1.1.271). Catalysed by GDP-L-fucose synthase: Belba_2383.

[UDP-GlcA/GalA biosynthesis, UDP-Glc => UDP-GlcA => UDP-GalA (module M00999, complete in this genome)]
Step 1: UDP-glucose => UDP-glucuronate. UDP-glucose + H2O + 2 NAD+ <=> UDP-glucuronate + 2 NADH + 2 H+ (R00286, EC 1.1.1.22). Catalysed by UDPglucose 6-dehydrogenase: Belba_2369, Belba_2394.
Step 2: UDP-glucuronate <=> UDP-D-galacturonate (R01385, EC 5.1.3.6). Catalysed by UDP-glucuronate 4-epimerase: Belba_2106.

[UDP-MurNAc biosynthesis, Fru-6P => UDP-MurNAc (module M00995, partly present)]
Step 1: D-Fructose 6-phosphate => D-Glucosamine 6-phosphate. L-Glutamine + D-Fructose 6-phosphate <=> L-Glutamate + D-Glucosamine 6-phosphate (R00768, EC 2.6.1.16). Catalysed by glutamine---fructose-6-phosphate transaminase (isomerizing): Belba_1067.
Step 2: D-Glucosamine 6-phosphate => alpha-D-Glucosamine 1-phosphate. Reaction R02060. No gene is listed for this step.
Step 3: alpha-D-Glucosamine 1-phosphate => N-Acetyl-alpha-D-glucosamine 1-phosphate. Reaction R05332. No gene is listed for this step.
Step 4: N-Acetyl-alpha-D-glucosamine 1-phosphate => UDP-N-acetyl-alpha-D-glucosamine. Reaction R00416. No gene is listed for this step.
Step 5: UDP-N-acetyl-alpha-D-glucosamine => UDP-N-acetyl-3-(1-carboxyvinyl)-D-glucosamine. Phosphoenolpyruvate + UDP-N-acetyl-alpha-D-glucosamine <=> UDP-N-acetyl-3-(1-carboxyvinyl)-D-glucosamine + Orthophosphate (R00660, EC 2.5.1.7). Catalysed by UDP-N-acetylglucosamine 1-carboxyvinyltransferase: Belba_0444.
Step 6: UDP-N-acetyl-3-(1-carboxyvinyl)-D-glucosamine => UDP-N-acetylmuramate. UDP-N-acetylmuramate + NAD+ <=> UDP-N-acetyl-3-(1-carboxyvinyl)-D-glucosamine + NADH + H+ (R03191, EC 1.3.1.98). Catalysed by UDP-N-acetylmuramate dehydrogenase: Belba_2708. Alternatively: UDP-N-acetylmuramate + NADP+ <=> UDP-N-acetyl-3-(1-carboxyvinyl)-D-glucosamine + NADPH + H+ (R03192, EC 1.3.1.98). Catalysed by UDP-N-acetylmuramate dehydrogenase: Belba_2708.

[UDP-Glc biosynthesis, Glc => UDP-Glc (module M00549, partly present)]
Step 1: alpha-D-Glucose => alpha-D-Glucose 6-phosphate. ATP + alpha-D-Glucose <=> ADP + alpha-D-Glucose 6-phosphate (R01786, EC 2.7.1.2). Catalysed by glucokinase: Belba_2926, Belba_3254. Alternatively: Polyphosphate + alpha-D-Glucose <=> Polyphosphate + alpha-D-Glucose 6-phosphate (R02189, EC 2.7.1.63). Catalysed by polyphosphate glucokinase: Belba_2874.
Step 2: alpha-D-Glucose 6-phosphate => D-Glucose 1-phosphate. D-Glucose 1-phosphate <=> alpha-D-Glucose 6-phosphate (R00959, EC 5.4.2.2). Catalysed by phosphoglucomutase: Belba_2901.
Step 3: D-Glucose 1-phosphate => UDP-glucose. Reaction R00289. No gene is listed for this step.

[UDP-GalNAcA biosynthesis, UDP-GlcNAc => UDP-GalNAcA (module M01036, partly present)]
Step 1: UDP-N-acetyl-alpha-D-glucosamine => UDP-N-acetyl-2-amino-2-deoxy-D-glucuronate. UDP-N-acetyl-alpha-D-glucosamine + 2 NAD+ + H2O <=> UDP-N-acetyl-2-amino-2-deoxy-D-glucuronate + 2 NADH + 2 H+ (R00421, EC 1.1.1.136). Catalysed by UDP-N-acetyl-D-glucosamine/UDP-N-acetyl-D-galactosamine dehydrogenase: Belba_2379.
Step 2: UDP-N-acetyl-2-amino-2-deoxy-D-glucuronate <=> UDP-N-acetyl-D-galactosaminuronic acid. Reaction R08706. No gene is listed for this step.
Step 3: From the substrate of step 1: UDP-N-acetyl-alpha-D-glucosamine <=> UDP-N-acetyl-D-galactosamine. Reaction R00418. No gene is listed for this step.
Step 4: UDP-N-acetyl-D-galactosamine => UDP-N-acetyl-D-galactosaminuronic acid. UDP-N-acetyl-D-galactosamine + 2 NAD+ + H2O <=> UDP-N-acetyl-D-galactosaminuronic acid + 2 NADH + 2 H+ (R06894, EC 1.1.1.-). Catalysed by UDP-N-acetyl-D-glucosamine/UDP-N-acetyl-D-galactosamine dehydrogenase: Belba_2379.

[Further reactions]
  UDP-2-acetamido-2-deoxy-alpha-D-ribo-hex-3-uluronate => UDP-2-acetamido-3-amino-2,3-dideoxy-alpha-D-glucuronate. UDP-2-acetamido-2-deoxy-alpha-D-ribo-hex-3-uluronate + L-Glutamate <=> UDP-2-acetamido-3-amino-2,3-dideoxy-alpha-D-glucuronate + 2-Oxoglutarate (R10141, EC 2.6.1.98). Catalysed by UDP-2-acetamido-2-deoxy-ribo-hexuluronate aminotransferase: Belba_3196.
  1,6-Anhydro-N-acetyl-beta-muramate => N-Acetylmuramic acid 6-phosphate. ATP + 1,6-Anhydro-N-acetyl-beta-muramate + H2O <=> ADP + N-Acetylmuramic acid 6-phosphate (R12755, EC 2.7.1.170). Catalysed by anhydro-N-acetylmuramic acid kinase: Belba_1168.
  dTDP-4-oxo-6-deoxy-D-glucose => dTDP-4-amino-4,6-dideoxy-D-galactose. dTDP-4-amino-4,6-dideoxy-D-galactose + 2-Oxoglutarate <=> dTDP-4-oxo-6-deoxy-D-glucose + L-Glutamate (R04438, EC 2.6.1.59). Catalysed by dTDP-4-amino-4,6-dideoxygalactose transaminase: Belba_2509.
  alpha-D-Galactose => alpha-D-Galactose 1-phosphate. ATP + alpha-D-Galactose <=> ADP + alpha-D-Galactose 1-phosphate (R01092, EC 2.7.1.6). Catalysed by galactokinase: Belba_0321.
  UDP-N-acetyl-alpha-D-glucosamine <=> UDP-N-acetyl-D-mannosamine (R00420, EC 5.1.3.14). Catalysed by UDP-N-acetylglucosamine 2-epimerase (non-hydrolysing): Belba_0841.
  UDP-glucose <=> UDP-alpha-D-galactose (R00291, EC 5.1.3.2). Catalysed by UDP-glucose 4-epimerase: Belba_3324.
  alpha-D-Glucose 6-phosphate <=> D-Fructose 6-phosphate (R13199, EC 5.3.1.9). Catalysed by glucose-6-phosphate isomerase: Belba_2360.
  D-Fructose => D-Fructose 6-phosphate. ATP + D-Fructose <=> ADP + D-Fructose 6-phosphate (R00760, EC 2.7.1.4). Catalysed by fructokinase: Belba_3584.

[Modules complete in this genome]
  CMP-KDO biosynthesis, ribulose-5P => CMP-KDO (M00063)
  dTDP-L-Rha biosynthesis, Glc-1P => dTDP-L-Rha (M00793)
  GDP-L-Fuc biosynthesis, GDP-Man => GDP-L-Fuc (M01016)
  UDP-GlcA/GalA biosynthesis, UDP-Glc => UDP-GlcA => UDP-GalA (M00999)
  GDP-Man biosynthesis, Fru-6P => GDP-Man (M01000)
